Glycolysis / Gluconeogenesis;Carbon fixation in an organism or community that the file does not name
Subsystem of iEhel (maureencarey/paradigm), a genome-scale metabolic model of an organism or community that the file does not name. It holds 3 reactions and 1 gene.
The model file names no subsystems; reactions are grouped by the subsystem or pathway that their identifiers have in BiGG, VMH, KEGG or MetaCyc, so a group may be only a fragment of its pathway.

- 3-Phospho-D-glyceroyl phosphate + ADP → 3-Phospho-D-glycerate + ATP in the cytoplasm. Phosphoglycerate kinase, mitochondrial (EC 2.7.2.3), encoded by KMI_050280. Rhea 14804, 14802; KEGG R01512; MetaNetX MNXR102538.
- 3-Phospho-D-glyceroyl phosphate + ADP → 3-Phospho-D-glycerate + ATP in the cytoplasm. Phosphoglycerate kinase, flagellar (EC 2.7.2.3), encoded by KMI_050280. Rhea 14804, 14802; KEGG R01512; MetaNetX MNXR102538.
- 3-Phospho-D-glyceroyl phosphate + ADP → 3-Phospho-D-glycerate + ATP in the cytoplasm. Phosphoglycerate kinase, chloroplast (EC 2.7.2.3), no gene assigned. Rhea 14804, 14802; KEGG R01512; MetaNetX MNXR102538.